Pathway: beta-Lactam resistance - Aeromonas hydrophila pc104A
KEGG pathway ahp01501
Organism: Aeromonas hydrophila pc104A (Prokaryotes > Bacteria > other Gammaproteobacteria > Aeromonas)
Projected from a reference pathway through KEGG orthologs, so not all of it need apply to this organism.
Class: Human Diseases > Drug resistance: antimicrobial

Interactions and regulation (reference wiring, genes placed by orthology)
- Key: -> activation, -| inhibition, => induced expression, =| repressed expression, --- binding, -+- dissociation, ..> indirect effect, -/- lost interaction, ... state change.
- ampC -| beta-Lactam antibiotics
- beta-Lactam antibiotics -> V429_06250 [ampG] (indirect effect)

Genes
- V429_06250: MFS transporter [K08218]
- ampC (V429_17510): beta-lactamase/D-alanine carboxypeptidase [K01467; EC 3.5.2.6]
